Vitamin B6 metabolism in Filifactor alocis ATCC 35896
Subsystem of 546269.21 (emmamglass/ProbioticsAndWomensHealth), a genome-scale metabolic model of Filifactor alocis ATCC 35896. It holds 6 reactions and 3 genes.
The model file names no subsystems; reactions are grouped by the subsystem or pathway that their identifiers have in BiGG, VMH, KEGG or MetaCyc, so a group may be only a fragment of its pathway.
The model names genes by KEGG entries, such as rhj:HZY79_12550. These are probably homologs, not this organism's own genes.

1. NAD-dependent threonine 4-phosphate dehydrogenase (rxn03951_c), EC 1.1.1.262
   4-(Phosphonooxy)-threonine + NAD <=> 2-Amino-3-oxo-4-phosphonooxybutyrate + NADH + H+  (cytosol)
   Genes: rhj:HZY79_12550

2. rxn05116 (rxn05116_c)
   H+ + 2-Amino-3-oxo-4-phosphonooxybutyrate => 3-Amino-2-oxopropyl phosphate + CO2  (cytosol)
   Genes: rhj:HZY79_12550

3. Rxnbwi-11.D (rxn38691_c), EC 2.7.1.35
   Pyridoxal + ATP <=> Pyridoxal phosphate + ADP + H+  (cytosol)
   Genes: faa:HMPREF0389_00428

4. 2.7.1.35 (Plastidal) (rxn38692_c), EC 2.7.1.-
   Pyridoxol + ATP <=> Pyridoxine phosphate + ADP + H+  (cytosol)
   Genes: faa:HMPREF0389_00428

5. 2.7.1.35 (Plastidal) (rxn38694_c)
   PM + ATP <=> Pyridoxamine phosphate + ADP + H+  (cytosol)
   Genes: faa:HMPREF0389_00428

6. O-Phospho-4-hydroxy-L-threonine phospho-lyase (adding water) (rxn03446_c), EC 4.2.3.1
   H2O + 4-(Phosphonooxy)-threonine => 4-Hydroxy-L-threonine + Phosphate  (cytosol)
   Genes: faa:HMPREF0389_00763

Genes: rhj:HZY79_12550, faa:HMPREF0389_00428, faa:HMPREF0389_00763